Ribosome - Azospirillum sp. TSH58
KEGG pathway azt03010
Organism: Azospirillum sp. TSH58 (Prokaryotes > Bacteria > Alphaproteobacteria > Azospirillum)
Derived from the reference map by orthology, which does not show that the pathway is active here.
Only part of this genome's gene assignments is listed here.
Class: Genetic Information Processing > Translation

## Genes
- rrf (TSH58p_01720): 5S ribosomal RNA [K01985]
- rrf (TSH58p_25475): 5S ribosomal RNA [K01985]
- rplK (TSH58p_15105): large subunit ribosomal protein L11 [K02867]
- TSH58p_05300: 50S ribosomal protein L13 [K02871]
- TSH58p_15200: 50S ribosomal protein L16 [K02878]
- rplU (TSH58p_13755): large subunit ribosomal protein L21 [K02888]
- TSH58p_21325: 50S ribosomal protein L25/general stress protein Ctc [K02897]
- TSH58p_15255: 50S ribosomal protein L30 [K02907]
- rpmE (TSH58p_15320): large subunit ribosomal protein L31 [K02909]
- rpmG (TSH58p_28460): large subunit ribosomal protein L33 [K02913]
- TSH58p_15240: 50S ribosomal protein L6 [K02933]
- TSH58p_12745: 30S ribosomal protein S1 [K02945]
- rpsR (TSH58p_04040): small subunit ribosomal protein S18 [K02963]
- TSH58p_15185: 30S ribosomal protein S19 [K02965]
- rpsB (TSH58p_05770): small subunit ribosomal protein S2 [K02967]
- rpsU (TSH58p_06635): small subunit ribosomal protein S21 [K02970]
- rpsU (TSH58p_32485): small subunit ribosomal protein S21 [K02970]
- TSH58p_08790: 30S ribosomal protein S4 [K02986]
- rpsH (TSH58p_15235): small subunit ribosomal protein S8 [K02994]
